One subsystem of Lactobacillus paracasei strain L9 (Tjmoutinho/Lactobacillus), a genome-scale metabolic model of Lacticaseibacillus paracasei: 11 reactions and 7 genes.
The model file names no subsystems; reactions are grouped by the subsystem or pathway that their identifiers have in BiGG, VMH, KEGG or MetaCyc, so a group may be only a fragment of its pathway.

1. 5-methyltetrahydrofolate:NADP+ oxidoreductase, EC 1.5.1.20
   NADP + 5-Methyltetrahydrofolate <=> NADPH + H+ + 5-10-Methylenetetrahydrofolate  (cytosol)
   Genes: 1597_._20_._peg_._701

2. 5,10-methylenetetrahydrofolate:NADP+ oxidoreductase, EC 1.5.1.5
   NADP + 5-10-Methylenetetrahydrofolate <=> NADPH + 5-10-Methenyltetrahydrofolate  (cytosol)
   Genes: 1597_._20_._peg_._1842 and 1597_._20_._peg_._1842

3. 5,10-Methenyltetrahydrofolate 5-hydrolase(decyclizing), EC 3.5.4.9
   H2O + 5-10-Methenyltetrahydrofolate <=> H+ + 10-Formyltetrahydrofolate  (cytosol)
   Genes: 1597_._20_._peg_._1658 or (1597_._20_._peg_._1842 and 1597_._20_._peg_._1842)

4. Formate:tetrahydrofolate ligase (ADP-forming), EC 6.3.4.3
   ATP + Formate + Tetrahydrofolate <=> ADP + Phosphate + 10-Formyltetrahydrofolate  (cytosol)
   Genes: 1597_._20_._peg_._1658

5. rxn03005, EC 2.1.2.2
   2 H+ + Tetrahydrofolate + N-Formyl-GAR <=> H2O + 5-10-Methenyltetrahydrofolate + GAR  (cytosol)
   Genes: 1597_._20_._peg_._1952

6. S-Aminomethyldihydrolipoylprotein:(6S)-tetrahydrofolate aminomethyltransferase (ammonia-forming), EC 2.1.2.10
   H2O + 5-10-Methenyltetrahydrofolate <=> H+ + 5-Formyltetrahydrofolate  (cytosol)
   Genes: 1597_._20_._peg_._1952

7. 5-Formyltetrahydrofolate:L-glutamate N-formiminotransferase, EC 2.1.2.5
   L-Glutamate + 5-Formyltetrahydrofolate <=> H+ + Tetrahydrofolate + N-Formyl-L-glutamate  (cytosol)
   Genes: 1597_._20_._peg_._1828

8. 5,6,7,8-Tetrahydrofolate:NADP+ oxidoreductase, EC 1.5.1.3
   NADP + Tetrahydrofolate <=> NADPH + H+ + Dihydrofolate  (cytosol)
   Genes: 1597_._20_._peg_._1577

9. Dihydrofolate:NADP+ oxidoreductase, EC 1.5.1.3
   NADP + Dihydrofolate <=> NADPH + H+ + Folate  (cytosol)
   Genes: 1597_._20_._peg_._1577

10. 5-Formyltetrahydrofolate cyclo-ligase (ADP-forming), EC 6.3.3.2
   ATP + 5-Formyltetrahydrofolate => ADP + Phosphate + 5-10-Methenyltetrahydrofolate  (cytosol)
   Genes: 1597_._20_._peg_._830

11. 5-methyltetrahydrofolate:NAD+ oxidoreductase, EC 1.5.1.20
   NAD + 5-Methyltetrahydrofolate <=> NADH + H+ + 5-10-Methylenetetrahydrofolate  (cytosol)
   Genes: 1597_._20_._peg_._701

Genes: 1597_._20_._peg_._701, 1597_._20_._peg_._1842, 1597_._20_._peg_._1828, 1597_._20_._peg_._1658, 1597_._20_._peg_._830, 1597_._20_._peg_._1952, 1597_._20_._peg_._1577

Subsystem: One carbon pool by folate